Inositol phosphate metabolism in Moraxella catarrhalis RH4
Subsystem of AGORA 1.03 Moraxella catarrhalis RH4, a genome-scale metabolic model of Moraxella catarrhalis RH4. It holds 3 reactions and 1 gene.

reaction | equation | compartment | EC | gene rule | PMID
Myo-Inositol 1-Phosphatase | H2O + 1D-myo-inositol 1-phosphate(2-) => myo-inositol + phosphate | cytosol | 3.1.3.25 | g.3162.peg.127 | -
Myo-Inositol 3-Phosphatase | H2O + 1D-myo-inositol 3-phosphate(2-) => myo-inositol + phosphate | cytosol | 3.1.3.25 | g.3162.peg.127 | -
Myo-Inositol 4-Phosphatase | H2O + 1D-myo-inositol 4-phosphate(2-) => myo-inositol + phosphate | cytosol | 3.1.3.25 | g.3162.peg.127 | -